# De Novo Triacylglycerol Biosynthesis TG(20:3(8Z,11Z,14Z)/20:3(8Z,11Z,14Z)/20:3(8Z,11Z,14Z)) (SMP0035122, PW036024)

Organism: Homo sapiens
Category: Metabolite Pathway / Metabolic

## Summary
A triglyceride (TG, triacylglycerol, TAG, or triacylglyceride) is an ester derived from glycerol and three fatty acids. Triglycerides are the main constituents of body fat in humans and other animals, as well as vegetable fat. They are also present in the blood to enable the bidirectional transference of adipose fat and blood glucose from the liver, and are a major component of human skin oils. (Wikipedia) De novo biosynthesis of triglycerides is also known as the phosphatidic acid pathway, and it is mainly associated with the liver and adipose tissue. All membrane-localized enzymes are coloured dark green in the image. First, dihydroxyacetone phosphate (or glycerone phosphate) from glycolysis is used by the cytosolic enzyme glycerol-3-phosphate dehydrogenase [NAD(+)] to synthesize sn-glycerol 3-phosphate. Second, the mitochondrial outer membrane enzyme glycerol-3-phosphate acyltransferase esterifies an acyl-group to the sn-1 position of sn-glycerol 3-phosphate to form 1-acyl-sn-glycerol 3-phosphate (lysophosphatidic acid or LPA). The next three steps are localized to the endoplasmic reticulum membrane. The enzyme 1-acyl-sn-glycerol-3-phosphate acyltransferase converts LPA into phosphatidic acid (1,2-diacyl-sn-glycerol 3-phosphate) by esterifying an acyl-group to the sn-2 position of the glycerol backbone. Next, magnesium-dependent phosphatidate phosphatase catalyzes the conversion of phosphatidic acid into diacylglycerol. Last, the enzyme diacylglycerol O-acyltransferase synthesizes triacylglycerol from diacylglycerol and a fatty acyl-CoA.

## Reactions and transport
1. NADH + Dihydroxyacetone phosphate + Hydrogen Ion => NAD + Glycerol 3-phosphate; catalysed by Glycerol-3-phosphate dehydrogenase [NAD(+)], cytoplasmic (GPD1)
2. Dihomo-gamma-Linolenoyl-CoA + Glycerol 3-phosphate => Coenzyme A + LPA(20:3(8Z,11Z,14Z)/0:0); catalysed by Glycerol-3-phosphate acyltransferase 1, mitochondrial (GPAM)
3. Dihomo-gamma-Linolenoyl-CoA + LPA(20:3(8Z,11Z,14Z)/0:0) => Coenzyme A + PA(20:3(8Z,11Z,14Z)/20:3(8Z,11Z,14Z)); catalysed by 1-acyl-sn-glycerol-3-phosphate acyltransferase alpha (AGPAT1)
4. Water + PA(20:3(8Z,11Z,14Z)/20:3(8Z,11Z,14Z)) => DG(20:3(8Z,11Z,14Z)/20:3(8Z,11Z,14Z)/0:0) + Phosphate; catalysed by Phosphatidate phosphatase LPIN1 (LPIN1)
5. Dihomo-gamma-Linolenoyl-CoA + DG(20:3(8Z,11Z,14Z)/20:3(8Z,11Z,14Z)/0:0) => Coenzyme A + TG(20:3(8Z,11Z,14Z)/20:3(8Z,11Z,14Z)/20:3(8Z,11Z,14Z)); catalysed by Diacylglycerol O-acyltransferase 1 (DGAT1)

## Linked pathways
Glycolysis via Dihydroxyacetone phosphate

## Proteins
Glycerol-3-phosphate acyltransferase 1, mitochondrial (GPAM, Q9HCL2); Glycerol-3-phosphate dehydrogenase [NAD(+)], cytoplasmic (GPD1, P21695); 1-acyl-sn-glycerol-3-phosphate acyltransferase alpha (AGPAT1, Q99943); Diacylglycerol O-acyltransferase 1 (DGAT1, O75907); Phosphatidate phosphatase LPIN1 (LPIN1, Q14693)

## Metabolites
Coenzyme A; DG(20:3(8Z,11Z,14Z)/20:3(8Z,11Z,14Z)/0:0); Dihomo-gamma-Linolenoyl-CoA; Dihydroxyacetone phosphate; Glycerol 3-phosphate; Hydrogen Ion; LPA(20:3(8Z,11Z,14Z)/0:0); NAD; NADH; PA(20:3(8Z,11Z,14Z)/20:3(8Z,11Z,14Z)); Phosphate; TG(20:3(8Z,11Z,14Z)/20:3(8Z,11Z,14Z)/20:3(8Z,11Z,14Z)); Water

## References
PMID 18238778, PMID 21873652, PMID 16214399, PMID 8944226, PMID 24549054, PMID 7772607, PMID 14702039, PMID 17974005